One subsystem of Aliivibrio_sp_A21_bc65_testmultiplegenomes (TheMEMOLab/SalmonMicrobialGenomeAtlas_SMGA), a genome-scale metabolic model of an organism or community that the file does not name: 10 reactions and 15 genes.

1. glutamate racemase, EC 5.1.1.3
   D-Glutamate ⇌ L-glutamate  (cytosol)
   Genes: Aliivibrio_sp._A21_bc65__testmultiplegenomes.RAST.CDS.3217 or Aliivibrio_sp._A21_bc65__testmultiplegenomes.RAST.CDS.2385

2. L-Alanine Transaminase, EC 2.6.1.2
   2-Oxoglutarate + L-alanine ⇌ L-glutamate + Pyruvate  (cytosol)
   Genes: Aliivibrio_sp._A21_bc65__testmultiplegenomes.RAST.CDS.327

3. Glutamine Synthetase, EC 6.3.1.2
   ATP + L-glutamate + Ammonium → ADP + L-glutamine + H+ + phosphate  (cytosol)
   Genes: Aliivibrio_sp._A21_bc65__testmultiplegenomes.RAST.CDS.2151

4. glutaminase, EC 1.4.1.13, 1.4.7.1, 3.5.1.2
   L-glutamine + H2O → L-glutamate + Ammonium  (cytosol)
   Genes: Aliivibrio_sp._A21_bc65__testmultiplegenomes.RAST.CDS.1749 or Aliivibrio_sp._A21_bc65__testmultiplegenomes.RAST.CDS.1683 or Aliivibrio_sp._A21_bc65__testmultiplegenomes.RAST.CDS.1684

5. Glutamate Decarboxylase, EC 4.1.1.15
   L-glutamate + H+ → 4-Aminobutanoate + CO2  (cytosol)
   Genes: Aliivibrio_sp._A21_bc65__testmultiplegenomes.RAST.CDS.1080 or Aliivibrio_sp._A21_bc65__testmultiplegenomes.RAST.CDS.1255

6. glutamate dehydrogenase (NAD), EC 1.4.1.2, 1.4.1.3, 1.4.1.4
   L-glutamate + H2O + NAD+ → 2-Oxoglutarate + H+ + NADH + Ammonium  (cytosol)
   Genes: Aliivibrio_sp._A21_bc65__testmultiplegenomes.RAST.CDS.798

7. glutamate dehydrogenase (NADP), EC 1.4.1.13, 1.4.1.3, 1.4.1.4
   L-glutamate + H2O + NADP+ ⇌ 2-Oxoglutarate + H+ + NADPH + Ammonium  (cytosol)
   Genes: (Aliivibrio_sp._A21_bc65__testmultiplegenomes.RAST.CDS.986 or Aliivibrio_sp._A21_bc65__testmultiplegenomes.RAST.CDS.2689 or Aliivibrio_sp._A21_bc65__testmultiplegenomes.RAST.CDS.515) or Aliivibrio_sp._A21_bc65__testmultiplegenomes.RAST.CDS.2688

8. L-Glutamate:NADP+ oxidoreductase (transaminating)
   2 L-glutamate + NADP+ ⇌ 2-Oxoglutarate + L-glutamine + H+ + NADPH  (cytosol)
   Genes: Aliivibrio_sp._A21_bc65__testmultiplegenomes.RAST.CDS.2688 and (Aliivibrio_sp._A21_bc65__testmultiplegenomes.RAST.CDS.515 or Aliivibrio_sp._A21_bc65__testmultiplegenomes.RAST.CDS.2689 or Aliivibrio_sp._A21_bc65__testmultiplegenomes.RAST.CDS.986)

9. (S)-1-pyrroline-5-carboxylate:NADP+ oxidoreductase
   1-Pyrroline-5-carboxylate + 2 H2O + NADP+ ⇌ L-glutamate + H+ + NADPH  (cytosol)
   Genes: Aliivibrio_sp._A21_bc65__testmultiplegenomes.RAST.CDS.3478

10. 1-pyrroline-5-carboxylate dehydrogenase, EC 1.2.1.88, 1.5.1.12
   L-Glutamate 5-semialdehyde + H2O + NAD+ → L-glutamate + 2 H+ + NADH  (cytosol)
   Genes: Aliivibrio_sp._A21_bc65__testmultiplegenomes.RAST.CDS.3478

Genes: Aliivibrio_sp._A21_bc65__testmultiplegenomes.RAST.CDS.327, Aliivibrio_sp._A21_bc65__testmultiplegenomes.RAST.CDS.2151, Aliivibrio_sp._A21_bc65__testmultiplegenomes.RAST.CDS.1080, Aliivibrio_sp._A21_bc65__testmultiplegenomes.RAST.CDS.1255, Aliivibrio_sp._A21_bc65__testmultiplegenomes.RAST.CDS.798, Aliivibrio_sp._A21_bc65__testmultiplegenomes.RAST.CDS.986, Aliivibrio_sp._A21_bc65__testmultiplegenomes.RAST.CDS.2689, Aliivibrio_sp._A21_bc65__testmultiplegenomes.RAST.CDS.515, Aliivibrio_sp._A21_bc65__testmultiplegenomes.RAST.CDS.2688, Aliivibrio_sp._A21_bc65__testmultiplegenomes.RAST.CDS.1749, Aliivibrio_sp._A21_bc65__testmultiplegenomes.RAST.CDS.1683, Aliivibrio_sp._A21_bc65__testmultiplegenomes.RAST.CDS.1684, Aliivibrio_sp._A21_bc65__testmultiplegenomes.RAST.CDS.3217, Aliivibrio_sp._A21_bc65__testmultiplegenomes.RAST.CDS.2385, Aliivibrio_sp._A21_bc65__testmultiplegenomes.RAST.CDS.3478

Subsystem: Glutamate metabolism